# Biosynthesis of cofactors - Corynebacterium camporealensis
KEGG pathway ccj01240
Organism: Corynebacterium camporealensis (Prokaryotes > Bacteria > Actinomycetota > Corynebacterium)
Genes are placed on KEGG's reference pathway by orthology. The organism may not use every step.
Class: Pathway map

[Heme biosynthesis, bacteria, glutamyl-tRNA => coproporphyrin III => heme (module M00926, complete in this genome)]
1) L-Glutamyl-tRNA(Glu) => (S)-4-Amino-5-oxopentanoate. L-Glutamyl-tRNA(Glu) + NADPH + H+ <=> (S)-4-Amino-5-oxopentanoate + tRNA(Glu) + NADP+ (R04109, EC 1.2.1.70). Catalysed by glutamyl-tRNA reductase: hemA (UL81_01315).
2) (S)-4-Amino-5-oxopentanoate => 5-Aminolevulinate. 5-Aminolevulinate <=> (S)-4-Amino-5-oxopentanoate (R02272, EC 5.4.3.8). Catalysed by glutamate-1-semialdehyde 2,1-aminomutase: hemL (UL81_01370).
3) 5-Aminolevulinate => Porphobilinogen. 2 5-Aminolevulinate <=> Porphobilinogen + 2 H2O (R00036, EC 4.2.1.24). Catalysed by porphobilinogen synthase: hemB (UL81_01330).
4) Porphobilinogen => Hydroxymethylbilane. 4 Porphobilinogen + H2O <=> Hydroxymethylbilane + 4 Ammonia (R00084, EC 2.5.1.61). Catalysed by hydroxymethylbilane synthase: hemC (UL81_01320).
5) Hydroxymethylbilane => Uroporphyrinogen III. Hydroxymethylbilane <=> Uroporphyrinogen III + H2O (R03165, EC 4.2.1.75). Catalysed by uroporphyrinogen III methyltransferase / synthase: UL81_01325.
6) Uroporphyrinogen III => Coproporphyrinogen III. Uroporphyrinogen III <=> Coproporphyrinogen III + 4 CO2 (R03197, EC 4.1.1.37). Catalysed by uroporphyrinogen decarboxylase: hemE (UL81_01345).
7) Coproporphyrinogen III => Coproporphyrin III. Coproporphyrinogen III + 3 Oxygen <=> Coproporphyrin III + 3 Hydrogen peroxide (R04178, EC 1.3.3.15). Catalysed by protoporphyrinogen/coproporphyrinogen III oxidase: hemG (UL81_01350).
8) Coproporphyrin III => Fe-coproporphyrin III. Fe-coproporphyrin III + 2 H+ <=> Coproporphyrin III + Fe2+ (R11329, EC 4.99.1.9). Catalysed by protoporphyrin/coproporphyrin ferrochelatase: hemH (UL81_06125).
9) Fe-coproporphyrin III => Heme. Fe-coproporphyrin III + 2 Hydrogen peroxide <=> Heme + 2 CO2 + 4 H2O (R11522, EC 1.3.98.5). Catalysed by hydrogen peroxide-dependent heme synthase: UL81_06770.

[Tetrahydrofolate biosynthesis, GTP => THF (module M00126, complete in this genome)]
1) GTP => Formamidopyrimidine nucleoside triphosphate. GTP + H2O <=> Formamidopyrimidine nucleoside triphosphate (R00428, EC 3.5.4.16). Catalysed by GTP cyclohydrolase IA: folE (UL81_10060).
2) Formamidopyrimidine nucleoside triphosphate => 2,5-Diaminopyrimidine nucleoside triphosphate. Formamidopyrimidine nucleoside triphosphate + H2O <=> 2,5-Diaminopyrimidine nucleoside triphosphate + Formate (R05046, EC 3.5.4.16). Catalysed by GTP cyclohydrolase IA: folE.
3) 2,5-Diaminopyrimidine nucleoside triphosphate <=> 2,5-Diamino-6-(5'-triphosphoryl-3',4'-trihydroxy-2'-oxopentyl)-amino-4-oxopyrimidine (R05048, EC 3.5.4.16). Catalysed by GTP cyclohydrolase IA: folE.
4) 2,5-Diamino-6-(5'-triphosphoryl-3',4'-trihydroxy-2'-oxopentyl)-amino-4-oxopyrimidine => 7,8-Dihydroneopterin 3'-triphosphate. 7,8-Dihydroneopterin 3'-triphosphate + H2O <=> 2,5-Diamino-6-(5'-triphosphoryl-3',4'-trihydroxy-2'-oxopentyl)-amino-4-oxopyrimidine (R04639, EC 3.5.4.16). Catalysed by GTP cyclohydrolase IA: folE.
5) 7,8-Dihydroneopterin 3'-triphosphate => Dihydroneopterin phosphate. Reaction R04638. No gene is listed for this step.
6) Dihydroneopterin phosphate => 7,8-Dihydroneopterin. Reaction R04621. No gene is listed for this step.
Alternative to steps 5-6: 7,8-Dihydroneopterin 3'-triphosphate => 7,8-Dihydroneopterin. 7,8-Dihydroneopterin 3'-triphosphate + 3 H2O <=> 7,8-Dihydroneopterin + 3 Orthophosphate (R04620, EC 3.1.3.1). Catalysed by alkaline phosphatase: UL81_11375.
7) 7,8-Dihydroneopterin => 6-(Hydroxymethyl)-7,8-dihydropterin. 7,8-Dihydroneopterin <=> Glycolaldehyde + 6-(Hydroxymethyl)-7,8-dihydropterin (R03504, EC 4.1.2.25). Catalysed by 7,8-dihydroneopterin aldolase/epimerase/oxygenase: folX (UL81_10050).
8) 6-(Hydroxymethyl)-7,8-dihydropterin => 6-Hydroxymethyl-7,8-dihydropterin diphosphate. ATP + 6-(Hydroxymethyl)-7,8-dihydropterin <=> AMP + 6-Hydroxymethyl-7,8-dihydropterin diphosphate (R03503, EC 2.7.6.3). Catalysed by 2-amino-4-hydroxy-6-hydroxymethyldihydropteridine diphosphokinase: folK (UL81_10045).
9) From the product of step 7: 6-(Hydroxymethyl)-7,8-dihydropterin => Dihydropteroate. 6-(Hydroxymethyl)-7,8-dihydropterin + 4-Aminobenzoate <=> Dihydropteroate + H2O (R03066, EC 2.5.1.15). Catalysed by dihydropteroate synthase: folP1 (UL81_10055).
10) From the product of step 8: 6-Hydroxymethyl-7,8-dihydropterin diphosphate => Dihydropteroate. 6-Hydroxymethyl-7,8-dihydropterin diphosphate + 4-Aminobenzoate <=> Diphosphate + Dihydropteroate (R03067, EC 2.5.1.15). Catalysed by dihydropteroate synthase: folP1.
11) Dihydropteroate => Dihydrofolate. ATP + Dihydropteroate + L-Glutamate <=> ADP + Orthophosphate + Dihydrofolate (R02237, EC 6.3.2.12, 6.3.2.17). Catalysed by dihydrofolate synthase / folylpolyglutamate synthase: folC (UL81_08860).
12) Dihydrofolate <=> Tetrahydrofolate. Tetrahydrofolate + NAD+ <=> Dihydrofolate + NADH + H+ (R00936, EC 1.5.1.3). Catalysed by dihydrofolate reductase: folA (UL81_03665). Alternatively: Tetrahydrofolate + NADP+ <=> Dihydrofolate + NADPH + H+ (R00939, EC 1.5.1.3). Catalysed by dihydrofolate reductase: folA.

[Coenzyme A biosynthesis, pantothenate => CoA (module M00120, complete in this genome)]
1) Pantothenate => D-4'-Phosphopantothenate. ATP + Pantothenate <=> ADP + D-4'-Phosphopantothenate (R03018, EC 2.7.1.33). Catalysed by type I pantothenate kinase: coaA (UL81_04290).
2) D-4'-Phosphopantothenate => (R)-4'-Phosphopantothenoyl-L-cysteine. CTP + D-4'-Phosphopantothenate + L-Cysteine <=> CMP + Diphosphate + (R)-4'-Phosphopantothenoyl-L-cysteine (R04231, EC 6.3.2.5). Catalysed by phosphopantothenoylcysteine decarboxylase / phosphopantothenate---cysteine ligase: coaBC (UL81_06375).
3) (R)-4'-Phosphopantothenoyl-L-cysteine => Pantetheine 4'-phosphate. (R)-4'-Phosphopantothenoyl-L-cysteine <=> Pantetheine 4'-phosphate + CO2 (R03269, EC 4.1.1.36). Catalysed by phosphopantothenoylcysteine decarboxylase / phosphopantothenate---cysteine ligase: coaBC.
4) Pantetheine 4'-phosphate => Dephospho-CoA. ATP + Pantetheine 4'-phosphate <=> Diphosphate + Dephospho-CoA (R03035, EC 2.7.7.3). Catalysed by pantetheine-phosphate adenylyltransferase: coaD (UL81_05440).
5) Dephospho-CoA => CoA. ATP + Dephospho-CoA <=> ADP + CoA (R00130, EC 2.7.1.24). Catalysed by dephospho-CoA kinase: coaE (UL81_05495).

[Adenine ribonucleotide biosynthesis, IMP => ADP,ATP (module M00049, complete in this genome)]
1) IMP => N6-(1,2-Dicarboxyethyl)-AMP. GTP + IMP + L-Aspartate <=> GDP + Orthophosphate + N6-(1,2-Dicarboxyethyl)-AMP (R01135, EC 6.3.4.4). Catalysed by adenylosuccinate synthase: purA (UL81_10325).
2) N6-(1,2-Dicarboxyethyl)-AMP => AMP. N6-(1,2-Dicarboxyethyl)-AMP <=> Fumarate + AMP (R01083, EC 4.3.2.2). Catalysed by adenylosuccinate lyase: purB (UL81_09775).
3) AMP => ADP. ATP + AMP <=> 2 ADP (R00127, EC 2.7.4.3). Catalysed by adenylate kinase: adk (UL81_01965).
4) ADP => ATP. ATP + NDP <=> ADP + Nucleoside triphosphate (R00331, EC 2.7.4.6). Catalysed by nucleoside-diphosphate kinase: ndk (UL81_08835).

[C1-unit interconversion, prokaryotes (module M00140, complete in this genome)]
1) Tetrahydrofolate => 5,10-Methylenetetrahydrofolate. 5,10-Methylenetetrahydrofolate + Glycine + H2O <=> Tetrahydrofolate + L-Serine (R00945, EC 2.1.2.1). Catalysed by glycine hydroxymethyltransferase: glyA (UL81_04295).
2) 5,10-Methylenetetrahydrofolate <=> 5,10-Methenyltetrahydrofolate. 5,10-Methylenetetrahydrofolate + NADP+ <=> 5,10-Methenyltetrahydrofolate + NADPH (R01220, EC 1.5.1.5). Catalysed by methylenetetrahydrofolate dehydrogenase (NADP+) / methenyltetrahydrofolate cyclohydrolase: folD (UL81_02265).
3) 5,10-Methenyltetrahydrofolate <=> 10-Formyltetrahydrofolate. 5,10-Methenyltetrahydrofolate + H2O <=> 10-Formyltetrahydrofolate + H+ (R01655, EC 3.5.4.9). Catalysed by methylenetetrahydrofolate dehydrogenase (NADP+) / methenyltetrahydrofolate cyclohydrolase: folD.
4) 10-Formyltetrahydrofolate => Tetrahydrofolate. Tetrahydrofolate + Formate + ATP <=> ADP + Orthophosphate + 10-Formyltetrahydrofolate (R00943, EC 6.3.4.3). Catalysed by formate--tetrahydrofolate ligase: fhs (UL81_06025).

[Lipoic acid biosynthesis, plants and bacteria, octanoyl-ACP => dihydrolipoyl-E2/H (module M00881, complete in this genome)]
1) Octanoyl-[acp] => [Lipoyl-carrier protein E2]-N6-octanoyl-L-lysine. Octanoyl-[acp] + Lipoyl-carrier protein E2 <=> [Lipoyl-carrier protein E2]-N6-octanoyl-L-lysine + Acyl-carrier protein (R12427, EC 2.3.1.181). Catalysed by lipoyl(octanoyl) transferase: lipB (UL81_08030).
2) [Lipoyl-carrier protein E2]-N6-octanoyl-L-lysine => Enzyme N6-(dihydrolipoyl)lysine. [Lipoyl-carrier protein E2]-N6-octanoyl-L-lysine + [Fe-S] cluster scaffold protein carrying a [4Fe-4S]2+ cluster + 2 S-Adenosyl-L-methionine + 2 Reduced [2Fe-2S] ferredoxin + 8 H+ <=> Enzyme N6-(dihydrolipoyl)lysine + [Fe-S] cluster scaffold protein + 2 Hydrogen sulfide + 4 Fe2+ + 2 L-Methionine + 2 5'-Deoxyadenosine + 2 Oxidized [2Fe-2S] ferredoxin (R12423, EC 2.8.1.8). Catalysed by lipoyl synthase: lipA (UL81_08035).
3) From the substrate of step 1: Octanoyl-[acp] => [Glycine cleavage system H]-N6-octanoyl-L-lysine. Octanoyl-[acp] + Glycine cleavage system H <=> [Glycine cleavage system H]-N6-octanoyl-L-lysine + Acyl-carrier protein (R12428, EC 2.3.1.181). Catalysed by lipoyl(octanoyl) transferase: lipB.
4) [Glycine cleavage system H]-N6-octanoyl-L-lysine => Dihydrolipoylprotein. [Glycine cleavage system H]-N6-octanoyl-L-lysine + [Fe-S] cluster scaffold protein carrying a [4Fe-4S]2+ cluster + 2 S-Adenosyl-L-methionine + 2 Reduced [2Fe-2S] ferredoxin + 8 H+ <=> Dihydrolipoylprotein + [Fe-S] cluster scaffold protein + 2 Hydrogen sulfide + 4 Fe2+ + 2 L-Methionine + 2 5'-Deoxyadenosine + 2 Oxidized [2Fe-2S] ferredoxin (R12424, EC 2.8.1.8). Catalysed by lipoyl synthase: lipA.

[Heme biosynthesis, plants and bacteria, glutamate => heme (module M00121, partly present)]
1) L-Glutamate => L-Glutamyl-tRNA(Glu). tRNA(Glu) + L-Glutamate + ATP <=> L-Glutamyl-tRNA(Glu) + Diphosphate + AMP (R05578, EC 6.1.1.17). Catalysed by glutamyl-tRNA synthetase: gluQ (UL81_00775), gltX (UL81_05345).
2) L-Glutamyl-tRNA(Glu) => (S)-4-Amino-5-oxopentanoate. Reaction R04109 (hemA), as in step 1 of module M00926.
3) (S)-4-Amino-5-oxopentanoate => 5-Aminolevulinate. Reaction R02272 (hemL), as in step 2 of module M00926.
4) 5-Aminolevulinate => Porphobilinogen. Reaction R00036 (hemB), as in step 3 of module M00926.
5) Porphobilinogen => Hydroxymethylbilane. Reaction R00084 (hemC), as in step 4 of module M00926.
6) Hydroxymethylbilane => Uroporphyrinogen III. Reaction R03165 (UL81_01325), as in step 5 of module M00926.
7) Uroporphyrinogen III => Coproporphyrinogen III. Reaction R03197 (hemE), as in step 6 of module M00926.
8) Coproporphyrinogen III => Protoporphyrinogen IX. Reaction R03220 or R06895. No gene is listed for this step.
9) Protoporphyrinogen IX => Protoporphyrin. Protoporphyrinogen IX + 3 Oxygen <=> Protoporphyrin + 3 Hydrogen peroxide (R03222, EC 1.3.3.4). Catalysed by protoporphyrinogen/coproporphyrinogen III oxidase: hemG.
10) Protoporphyrin => Heme. Protoporphyrin + Fe2+ <=> Heme + 2 H+ (R00310, EC 4.98.1.1). Catalysed by protoporphyrin/coproporphyrin ferrochelatase: hemH.

[Riboflavin biosynthesis, plants and bacteria, GTP => riboflavin/FMN/FAD (module M00125, partly present)]
1) GTP => 2,5-Diamino-6-(5-phospho-D-ribosylamino)pyrimidin-4(3H)-one. GTP + 4 H2O <=> Formate + 2,5-Diamino-6-(5-phospho-D-ribosylamino)pyrimidin-4(3H)-one + 2 Orthophosphate (R00425, EC 3.5.4.25). Catalysed by 3,4-dihydroxy 2-butanone 4-phosphate synthase / GTP cyclohydrolase II: ribBA (UL81_06330).
2) 2,5-Diamino-6-(5-phospho-D-ribosylamino)pyrimidin-4(3H)-one => 5-Amino-6-(5'-phosphoribosylamino)uracil. 2,5-Diamino-6-(5-phospho-D-ribosylamino)pyrimidin-4(3H)-one + H2O <=> 5-Amino-6-(5'-phosphoribosylamino)uracil + Ammonia (R03459, EC 3.5.4.26). Catalysed by diaminohydroxyphosphoribosylaminopyrimidine deaminase / 5-amino-6-(5-phosphoribosylamino)uracil reductase: ribD (UL81_06340).
3) 5-Amino-6-(5'-phosphoribosylamino)uracil => 5-Amino-6-(5'-phospho-D-ribitylamino)uracil. 5-Amino-6-(5'-phospho-D-ribitylamino)uracil + NADP+ <=> 5-Amino-6-(5'-phosphoribosylamino)uracil + NADPH + H+ (R03458, EC 1.1.1.193). Catalysed by diaminohydroxyphosphoribosylaminopyrimidine deaminase / 5-amino-6-(5-phosphoribosylamino)uracil reductase: ribD.
4) 5-Amino-6-(5'-phospho-D-ribitylamino)uracil => 5-Amino-6-(1-D-ribitylamino)uracil. Reaction R07280. No gene is listed for this step.
5) New starting compound: D-Ribulose 5-phosphate => L-3,4-Dihydroxybutan-2-one 4-phosphate. D-Ribulose 5-phosphate <=> L-3,4-Dihydroxybutan-2-one 4-phosphate + Formate (R07281, EC 4.1.99.12). Catalysed by 3,4-dihydroxy 2-butanone 4-phosphate synthase / GTP cyclohydrolase II: ribBA.
6) 5-Amino-6-(1-D-ribitylamino)uracil + L-3,4-Dihydroxybutan-2-one 4-phosphate => 6,7-Dimethyl-8-(D-ribityl)lumazine. 5-Amino-6-(1-D-ribitylamino)uracil + L-3,4-Dihydroxybutan-2-one 4-phosphate <=> 6,7-Dimethyl-8-(D-ribityl)lumazine + 2 H2O + Orthophosphate (R04457, EC 2.5.1.78). Catalysed by 6,7-dimethyl-8-ribityllumazine synthase: ribH (UL81_06325).
7) 6,7-Dimethyl-8-(D-ribityl)lumazine => Riboflavin. 2 6,7-Dimethyl-8-(D-ribityl)lumazine <=> Riboflavin + 5-Amino-6-(1-D-ribitylamino)uracil (R00066, EC 2.5.1.9). Catalysed by riboflavin synthase: ribE (UL81_06335).
8) Riboflavin => FMN. ATP + Riboflavin <=> ADP + FMN (R00549, EC 2.7.1.26). Catalysed by riboflavin kinase / FMN adenylyltransferase: ribF (UL81_07150).
9) FMN => FAD. ATP + FMN <=> Diphosphate + FAD (R00161, EC 2.7.7.2). Catalysed by riboflavin kinase / FMN adenylyltransferase: ribF.

[Menaquinone biosynthesis, chorismate (+ polyprenyl-PP) => menaquinol (module M00116, partly present)]
1) Chorismate <=> Isochorismate. Reaction R01717. No gene is listed for this step.
2) Isochorismate => 2-Succinyl-5-enolpyruvyl-6-hydroxy-3-cyclohexene-1-carboxylate. Isochorismate + 2-Oxoglutarate <=> 2-Succinyl-5-enolpyruvyl-6-hydroxy-3-cyclohexene-1-carboxylate + CO2 (R08165, EC 2.2.1.9). Catalysed by 2-succinyl-5-enolpyruvyl-6-hydroxy-3-cyclohexene-1-carboxylate synthase: menD (UL81_01545).
3) 2-Succinyl-5-enolpyruvyl-6-hydroxy-3-cyclohexene-1-carboxylate => (1R,6R)-6-Hydroxy-2-succinylcyclohexa-2,4-diene-1-carboxylate. Reaction R08166. No gene is listed for this step.
4) (1R,6R)-6-Hydroxy-2-succinylcyclohexa-2,4-diene-1-carboxylate => 2-Succinylbenzoate. 2-Succinylbenzoate + H2O <=> (1R,6R)-6-Hydroxy-2-succinylcyclohexa-2,4-diene-1-carboxylate (R04031, EC 4.2.1.113). Catalysed by o-succinylbenzoate synthase: menC (UL81_01495).
5) 2-Succinylbenzoate => 2-Succinylbenzoyl-CoA. ATP + 2-Succinylbenzoate + CoA <=> AMP + Diphosphate + 2-Succinylbenzoyl-CoA (R04030, EC 6.2.1.26). Catalysed by o-succinylbenzoate---CoA ligase: UL81_01460.
6) 2-Succinylbenzoyl-CoA => 1,4-Dihydroxy-2-naphthoyl-CoA. 2-Succinylbenzoyl-CoA <=> 1,4-Dihydroxy-2-naphthoyl-CoA + H2O (R07263, EC 4.1.3.36). Catalysed by naphthoate synthase: menB (UL81_01485).
7) 1,4-Dihydroxy-2-naphthoyl-CoA => 1,4-Dihydroxy-2-naphthoate. 1,4-Dihydroxy-2-naphthoyl-CoA + H2O <=> 1,4-Dihydroxy-2-naphthoate + CoA (R07262, EC 3.1.2.28). Catalysed by 1,4-dihydroxy-2-naphthoyl-CoA hydrolase: UL81_05870.
8) 1,4-Dihydroxy-2-naphthoate + all-trans-Polyprenyl diphosphate => Demethylmenaquinol. all-trans-Polyprenyl diphosphate + 1,4-Dihydroxy-2-naphthoate <=> Demethylmenaquinol + Diphosphate + CO2 (R10757, EC 2.5.1.74). Catalysed by 1,4-dihydroxy-2-naphthoate polyprenyltransferase: menA (UL81_01425).
9) Demethylmenaquinol => Menaquinol. Demethylmenaquinol + S-Adenosyl-L-methionine <=> Menaquinol + S-Adenosyl-L-homocysteine (R09736, EC 2.1.1.163). Catalysed by demethylmenaquinone methyltransferase / 2-methoxy-6-polyprenyl-1,4-benzoquinol methylase: ubiE (UL81_01560).

[De novo pyrimidine biosynthesis, glutamine (+ PRPP) => UMP (module M00051, partly present)]
1) L-Glutamine => Carbamoyl phosphate. 2 ATP + L-Glutamine + HCO3- + H2O <=> 2 ADP + Orthophosphate + L-Glutamate + Carbamoyl phosphate (R00575, EC 6.3.5.5). Catalysed by carbamoyl-phosphate synthase large subunit: carB (UL81_06400); carbamoyl-phosphate synthase small subunit: carA (UL81_06405).
2) Carbamoyl phosphate => N-Carbamoyl-L-aspartate. Carbamoyl phosphate + L-Aspartate <=> Orthophosphate + N-Carbamoyl-L-aspartate (R01397, EC 2.1.3.2). Catalysed by aspartate carbamoyltransferase catalytic subunit: pyrB (UL81_06415).
3) N-Carbamoyl-L-aspartate => (S)-Dihydroorotate. (S)-Dihydroorotate + H2O <=> N-Carbamoyl-L-aspartate (R01993, EC 3.5.2.3). Catalysed by dihydroorotase: pyrC (UL81_06410).
4) (S)-Dihydroorotate => Orotate. (S)-Dihydroorotate + Quinone <=> Orotate + Hydroquinone (R01868, EC 1.3.5.2). Catalysed by dihydroorotate dehydrogenase: pyrD (UL81_06085).
5) Orotate + 5-Phospho-alpha-D-ribose 1-diphosphate => Orotidine 5'-phosphate. Orotidine 5'-phosphate + Diphosphate <=> Orotate + 5-Phospho-alpha-D-ribose 1-diphosphate (R01870, EC 2.4.2.10). Catalysed by orotate phosphoribosyltransferase: pyrE (UL81_10360).
6) Orotidine 5'-phosphate => UMP. Orotidine 5'-phosphate <=> UMP + CO2 (R00965, EC 4.1.1.23). Catalysed by orotidine-5'-phosphate decarboxylase: pyrF (UL81_06395).

[NAD biosynthesis, aspartate => quinolinate => NAD (module M00115, partly present)]
1) L-Aspartate => Iminoaspartate. Reaction R00481 or R07410 or R07407. No gene is listed for this step.
2) Iminoaspartate => Quinolinate. Quinolinate + 2 H2O + Orthophosphate <=> Iminoaspartate + Glycerone phosphate (R04292, EC 2.5.1.72). Catalysed by quinolinate synthase: nadA (UL81_04190).
3) Quinolinate => Nicotinate D-ribonucleotide. Nicotinate D-ribonucleotide + Diphosphate + CO2 <=> Quinolinate + 5-Phospho-alpha-D-ribose 1-diphosphate (R03348, EC 2.4.2.19). Catalysed by nicotinate-nucleotide pyrophosphorylase (carboxylating): nadC (UL81_04185).
4) Nicotinate D-ribonucleotide => Deamino-NAD+. ATP + Nicotinate D-ribonucleotide <=> Diphosphate + Deamino-NAD+ (R03005, EC 2.7.7.18). Catalysed by nicotinate-nucleotide adenylyltransferase: nadD (UL81_08750).
5) Deamino-NAD+ => NAD+. ATP + Deamino-NAD+ + Ammonia <=> AMP + Diphosphate + NAD+ (R00189, EC 6.3.1.5). Catalysed by NAD+ synthase: nadE (UL81_09300).

[Pantothenate biosynthesis, valine/L-aspartate => pantothenate (module M00119, partly present)]
1) L-Valine <=> 3-Methyl-2-oxobutanoic acid. L-Valine + 2-Oxoglutarate <=> 3-Methyl-2-oxobutanoic acid + L-Glutamate (R01214, EC 2.6.1.42). Catalysed by branched-chain amino acid aminotransferase: ilvE (UL81_07995).
2) 3-Methyl-2-oxobutanoic acid => 2-Dehydropantoate. 5,10-Methylenetetrahydrofolate + 3-Methyl-2-oxobutanoic acid + H2O <=> Tetrahydrofolate + 2-Dehydropantoate (R01226, EC 2.1.2.11). Catalysed by 3-methyl-2-oxobutanoate hydroxymethyltransferase: UL81_08870, UL81_09415.
3) 2-Dehydropantoate => (R)-Pantoate. Reaction R02472. No gene is listed for this step.
4) New starting compound: L-Aspartate => beta-Alanine. L-Aspartate <=> beta-Alanine + CO2 (R00489, EC 4.1.1.11). Catalysed by aspartate 1-decarboxylase: panD (UL81_10985).
5) (R)-Pantoate + beta-Alanine => Pantothenate. ATP + (R)-Pantoate + beta-Alanine <=> AMP + Diphosphate + Pantothenate (R02473, EC 6.3.2.1). Catalysed by pantoate--beta-alanine ligase: UL81_08875, UL81_09420, UL81_10025.

[Molybdenum cofactor biosynthesis, GTP => molybdenum cofactor (module M00880, partly present)]
1) GTP => (8S)-3',8-Cyclo-7,8-dihydroguanosine 5'-triphosphate. GTP + S-Adenosyl-L-methionine + Reduced acceptor <=> (8S)-3',8-Cyclo-7,8-dihydroguanosine 5'-triphosphate + 5'-Deoxyadenosine + L-Methionine + Acceptor (R09394, EC 4.1.99.22). Catalysed by GTP 3',8-cyclase: moaA (UL81_04930).
2) (8S)-3',8-Cyclo-7,8-dihydroguanosine 5'-triphosphate => Precursor Z. (8S)-3',8-Cyclo-7,8-dihydroguanosine 5'-triphosphate + H2O <=> Precursor Z + Diphosphate (R11372, EC 4.6.1.17). Catalysed by cyclic pyranopterin monophosphate synthase: moaC (UL81_04920).
3) Precursor Z => Molybdopterin. Precursor Z + 2 Thiocarboxy-[sulfur-carrier protein] <=> Molybdopterin + 2 Sulfur-carrier protein (R09395, EC 2.8.1.12). Catalysed by molybdopterin synthase catalytic subunit: UL81_00640.
4) Molybdopterin => Adenylated molybdopterin. Reaction R09726. No gene is listed for this step.
5) Adenylated molybdopterin => Molybdoenzyme molybdenum cofactor. Adenylated molybdopterin + Molybdate <=> Molybdoenzyme molybdenum cofactor + AMP + H2O (R09735, EC 2.10.1.1). Catalysed by molybdopterin molybdotransferase: UL81_00650, moeA1 (UL81_03835), UL81_04925.

[Pyrimidine ribonucleotide biosynthesis, UMP => UDP/UTP,CDP/CTP (module M00052, partly present)]
1) UMP <=> UDP. ATP + UMP <=> ADP + UDP (R00158, EC 2.7.4.22). Catalysed by uridylate kinase: pyrH (UL81_07335).
2) UDP <=> UTP. ATP + UDP <=> ADP + UTP (R00156, EC 2.7.4.6). Catalysed by nucleoside-diphosphate kinase: ndk.
3) UTP => CTP. Reaction R00571 or R00573. No gene is listed for this step.
4) CTP <=> CDP. ATP + CDP <=> ADP + CTP (R00570, EC 2.7.4.6). Catalysed by nucleoside-diphosphate kinase: ndk.

[Thiamine biosynthesis, archaea, AIR (+ NAD+) => TMP/TPP (module M00896, partly present)]
1) Glycine + NAD+ => ADP-5-ethyl-4-methylthiazole-2-carboxylate. Reaction R12026. No gene is listed for this step.
2) ADP-5-ethyl-4-methylthiazole-2-carboxylate => 2-(2-Carboxy-4-methylthiazol-5-yl)ethyl phosphate. Reaction R10711. No gene is listed for this step.
3) New starting compound: Aminoimidazole ribotide => 4-Amino-2-methyl-5-(phosphooxymethyl)pyrimidine. Reaction R03472. No gene is listed for this step.
4) 4-Amino-2-methyl-5-(phosphooxymethyl)pyrimidine => 4-Amino-5-hydroxymethyl-2-methylpyrimidine diphosphate. ATP + 4-Amino-2-methyl-5-(phosphooxymethyl)pyrimidine <=> ADP + 4-Amino-5-hydroxymethyl-2-methylpyrimidine diphosphate (R04509, EC 2.7.4.7). Catalysed by hydroxymethylpyrimidine/phosphomethylpyrimidine kinase: thiED (UL81_05885).
5) 4-Amino-5-hydroxymethyl-2-methylpyrimidine diphosphate + 2-(2-Carboxy-4-methylthiazol-5-yl)ethyl phosphate => Thiamin monophosphate. 4-Amino-5-hydroxymethyl-2-methylpyrimidine diphosphate + 2-(2-Carboxy-4-methylthiazol-5-yl)ethyl phosphate <=> Thiamin monophosphate + Diphosphate + CO2 (R10712, EC 2.5.1.3). Catalysed by thiamine-phosphate pyrophosphorylase: UL81_05890.
6) Thiamin monophosphate => Thiamin diphosphate. ATP + Thiamin monophosphate <=> ADP + Thiamin diphosphate (R00617, EC 2.7.4.16). Catalysed by thiamine-monophosphate kinase: thiL (UL81_05415).

[Further reactions]
Uroporphyrinogen III => Precorrin 2. 2 S-Adenosyl-L-methionine + Uroporphyrinogen III <=> 2 S-Adenosyl-L-homocysteine + Precorrin 2 (R03194, EC 2.1.1.107). Catalysed by uroporphyrin-III C-methyltransferase: cobA (UL81_03110); uroporphyrinogen III methyltransferase / synthase: UL81_01325.
Precorrin 3A => Precorrin 3B. Precorrin 3A + Oxygen + NADH + H+ <=> Precorrin 3B + NAD+ + H2O (R05217, EC 1.14.13.83). Catalysed by precorrin-3B synthase: UL81_05950.
3-Ketoglutaryl-[acp] methyl ester => 3-Hydroxyglutaryl-[acp] methyl ester. 3-Ketoglutaryl-[acp] methyl ester + NADPH + H+ <=> 3-Hydroxyglutaryl-[acp] methyl ester + NADP+ (R10116, EC 1.1.1.100). Catalysed by 3-oxoacyl-[acyl-carrier protein] reductase: fabG (UL81_09705).
3-Ketopimeloyl-[acp] methyl ester => 3-Hydroxypimeloyl-[acp] methyl ester. 3-Ketopimeloyl-[acp] methyl ester + NADPH + H+ <=> 3-Hydroxypimeloyl-[acp] methyl ester + NADP+ (R10120, EC 1.1.1.100). Catalysed by 3-oxoacyl-[acyl-carrier protein] reductase: fabG.
2-Methoxy-6-all-trans-polyprenyl-1,4-benzoquinol => 5-Methoxy-2-methyl-3-(all-trans-polyprenyl)benzene-1,4-diol. S-Adenosyl-L-methionine + 2-Methoxy-6-all-trans-polyprenyl-1,4-benzoquinol <=> S-Adenosyl-L-homocysteine + 5-Methoxy-2-methyl-3-(all-trans-polyprenyl)benzene-1,4-diol (R09737, EC 2.1.1.201). Catalysed by demethylmenaquinone methyltransferase / 2-methoxy-6-polyprenyl-1,4-benzoquinol methylase: ubiE.
Dimethylbenzimidazole => N1-(5-Phospho-alpha-D-ribosyl)-5,6-dimethylbenzimidazole. Nicotinate D-ribonucleotide + Dimethylbenzimidazole <=> Nicotinate + N1-(5-Phospho-alpha-D-ribosyl)-5,6-dimethylbenzimidazole + H+ (R04148, EC 2.4.2.21). Catalysed by nicotinate-nucleotide--dimethylbenzimidazole phosphoribosyltransferase: cobT (UL81_07990).
N1-(5-Phospho-alpha-D-ribosyl)-5,6-dimethylbenzimidazole => alpha-Ribazole. N1-(5-Phospho-alpha-D-ribosyl)-5,6-dimethylbenzimidazole + H2O <=> alpha-Ribazole + Orthophosphate (R04594, EC 3.1.3.73). Catalysed by ribonuclease H / adenosylcobalamin/alpha-ribazole phosphatase: UL81_08255.
D-Fructose 6-phosphate => D-Mannose 6-phosphate. D-Mannose 6-phosphate <=> D-Fructose 6-phosphate (R00772, EC 5.3.1.8). Catalysed by mannose-6-phosphate isomerase: manA (UL81_03120).
D-Mannose 1-phosphate => GDP-mannose. GTP + D-Mannose 1-phosphate <=> Diphosphate + GDP-mannose (R00885, EC 2.7.7.13). Catalysed by mannose-1-phosphate guanylyltransferase: UL81_03055.
D-Glucose 1-phosphate => UDP-glucose. UTP + D-Glucose 1-phosphate <=> Diphosphate + UDP-glucose (R00289, EC 2.7.7.9). Catalysed by UTP--glucose-1-phosphate uridylyltransferase: UL81_03830.
UDP-glucose => UDP-glucuronate. UDP-glucose + H2O + 2 NAD+ <=> UDP-glucuronate + 2 NADH + 2 H+ (R00286, EC 1.1.1.22). Catalysed by UDPglucose 6-dehydrogenase: UL81_05285, UL81_10545.
2-Oxo-3-hydroxy-4-phosphobutanoate <=> O-Phospho-4-hydroxy-L-threonine. O-Phospho-4-hydroxy-L-threonine + 2-Oxoglutarate <=> 2-Oxo-3-hydroxy-4-phosphobutanoate + L-Glutamate (R05085, EC 2.6.1.52). Catalysed by phosphoserine aminotransferase: serC (UL81_03550).
Thiamin monophosphate => Thiamine. Thiamin monophosphate + H2O <=> Thiamine + Orthophosphate (R02135, EC 3.1.3.1). Catalysed by alkaline phosphatase: UL81_11375.
D-Ribose 5-phosphate + D-Glyceraldehyde 3-phosphate + L-Glutamine => Pyridoxal phosphate. D-Ribose 5-phosphate + D-Glyceraldehyde 3-phosphate + L-Glutamine <=> Pyridoxal phosphate + L-Glutamate + 3 H2O + Orthophosphate (R10089, EC 4.3.3.6). Catalysed by pyridoxal 5'-phosphate synthase pdxS subunit: pdxS (UL81_10705); pyridoxal 5'-phosphate synthase pdxT subunit: UL81_10700.
Chorismate => 4-Amino-4-deoxychorismate. Chorismate + L-Glutamine <=> 4-Amino-4-deoxychorismate + L-Glutamate (R01716, EC 2.6.1.85). Catalysed by para-aminobenzoate synthetase: UL81_04300.
4-Amino-4-deoxychorismate => 4-Aminobenzoate. 4-Amino-4-deoxychorismate <=> 4-Aminobenzoate + Pyruvate (R05553, EC 4.1.3.38). Catalysed by 4-amino-4-deoxychorismate lyase: UL81_09665.
Heme => Heme O. Heme + H2O + trans,trans-Farnesyl diphosphate <=> Heme O + Diphosphate (R07411, EC 2.5.1.141). Catalysed by heme o synthase: ctaB (UL81_06250).
Heme O => Heme A. Heme O + H2O + 2 Acceptor <=> Heme A + 2 Reduced acceptor (R07412, EC 1.17.99.9). Catalysed by heme a synthase: UL81_06240.
GTP => 7,8-Dihydroneopterin 3'-triphosphate. GTP + H2O <=> 7,8-Dihydroneopterin 3'-triphosphate + Formate (R00424, EC 3.5.4.16). Catalysed by GTP cyclohydrolase IA: folE.
4-Methyl-5-(2-phosphooxyethyl)thiazole + 4-Amino-5-hydroxymethyl-2-methylpyrimidine diphosphate => Thiamin monophosphate. 4-Amino-5-hydroxymethyl-2-methylpyrimidine diphosphate + 4-Methyl-5-(2-phosphooxyethyl)thiazole <=> Diphosphate + Thiamin monophosphate (R03223, EC 2.5.1.3). Catalysed by thiamine-phosphate pyrophosphorylase: UL81_05890.
NAD+ => NADP+. ATP + NAD+ <=> ADP + NADP+ (R00104, EC 2.7.1.23). Catalysed by NAD+ kinase: ppnK (UL81_05690).
Dihydrofolate <=> Folate. Dihydrofolate + NAD+ <=> Folate + NADH + H+ (R02235, EC 1.5.1.3). Catalysed by dihydrofolate reductase: folA.
Folate => Tetrahydrofolate. Tetrahydrofolate + 2 NAD+ <=> Folate + 2 NADH + 2 H+ (R00937, EC 1.5.1.3). Catalysed by dihydrofolate reductase: folA.
Tetrahydrofolate <=> THF-L-glutamate. ATP + Tetrahydrofolate + L-Glutamate <=> ADP + Orthophosphate + THF-L-glutamate (R00942, EC 6.3.2.17). Catalysed by dihydrofolate synthase / folylpolyglutamate synthase: folC.
Folate => Tetrahydrofolate. Tetrahydrofolate + 2 NADP+ <=> Folate + 2 NADPH + 2 H+ (R00940, EC 1.5.1.3). Catalysed by dihydrofolate reductase: folA.
Dihydrofolate <=> Folate. Dihydrofolate + NADP+ <=> Folate + NADPH + H+ (R02236, EC 1.5.1.3). Catalysed by dihydrofolate reductase: folA.
4-Amino-5-hydroxymethyl-2-methylpyrimidine => 4-Amino-2-methyl-5-(phosphooxymethyl)pyrimidine. ATP + 4-Amino-5-hydroxymethyl-2-methylpyrimidine <=> ADP + 4-Amino-2-methyl-5-(phosphooxymethyl)pyrimidine (R03471, EC 2.7.1.49). Catalysed by hydroxymethylpyrimidine/phosphomethylpyrimidine kinase: thiED.
5-(2-Hydroxyethyl)-4-methylthiazole => 4-Methyl-5-(2-phosphooxyethyl)thiazole. ATP + 5-(2-Hydroxyethyl)-4-methylthiazole <=> ADP + 4-Methyl-5-(2-phosphooxyethyl)thiazole (R04448, EC 2.7.1.50). Catalysed by hydroxyethylthiazole kinase: UL81_05895.
Enzyme N6-(dihydrolipoyl)lysine <=> Enzyme N6-(lipoyl)lysine. Enzyme N6-(dihydrolipoyl)lysine + NAD+ <=> Enzyme N6-(lipoyl)lysine + NADH + H+ (R07618, EC 1.8.1.4). Catalysed by dihydrolipoyl dehydrogenase: lpd (UL81_01150).
Pyridoxal <=> Pyridoxal phosphate. ATP + Pyridoxal <=> ADP + Pyridoxal phosphate (R00174, EC 2.7.1.35). Catalysed by pyridoxine kinase: UL81_08500, UL81_08505.
L-Methionine => S-Adenosyl-L-methionine. Orthophosphate + Diphosphate + S-Adenosyl-L-methionine <=> ATP + L-Methionine + H2O (R00177, EC 2.5.1.6). Catalysed by S-adenosylmethionine synthetase: metK (UL81_06370).
Nicotinamide => Nicotinate. Nicotinamide + H2O <=> Nicotinate + Ammonia (R01268, EC 3.5.1.19). Catalysed by nicotinamidase/pyrazinamidase: pncA (UL81_09115).
Nicotinate => Nicotinate D-ribonucleotide. Nicotinate D-ribonucleotide + Diphosphate + ADP + Orthophosphate <=> Nicotinate + 5-Phospho-alpha-D-ribose 1-diphosphate + ATP + H2O + H+ (R01724, EC 6.3.4.21). Catalysed by nicotinate phosphoribosyltransferase: pncB1 (UL81_09235).
Pyridoxine <=> Pyridoxine phosphate. ATP + Pyridoxine <=> ADP + Pyridoxine phosphate (R01909, EC 2.7.1.35). Catalysed by pyridoxine kinase: UL81_08500, UL81_08505.
L-Cysteine => [Enzyme]-S-sulfanylcysteine. [Enzyme]-cysteine + L-Cysteine <=> [Enzyme]-S-sulfanylcysteine + L-Alanine (R07460, EC 2.8.1.7). Catalysed by cysteine desulfurase: iscS2 (UL81_05070).
7,8-Dihydrobiopterin => Tetrahydrobiopterin. Tetrahydrobiopterin + NADP+ <=> 7,8-Dihydrobiopterin + NADPH + H+ (R11765, EC 1.5.1.3). Catalysed by dihydrofolate reductase: folA.
THF-polyglutamate <=> THF-polyglutamate. ATP + THF-polyglutamate(n) + L-Glutamate <=> ADP + Orthophosphate + THF-polyglutamate(n+1) (R04241, EC 6.3.2.17). Catalysed by dihydrofolate synthase / folylpolyglutamate synthase: folC.

[Modules complete in this genome]
Tetrahydrofolate biosynthesis, GTP => THF (M00126)
Adenine ribonucleotide biosynthesis, IMP => ADP,ATP (M00049)
C1-unit interconversion, prokaryotes (M00140)
Coenzyme A biosynthesis, pantothenate => CoA (M00120)
Lipoic acid biosynthesis, plants and bacteria, octanoyl-ACP => dihydrolipoyl-E2/H (M00881)
Heme biosynthesis, bacteria, glutamyl-tRNA => coproporphyrin III => heme (M00926)
Pyridoxal phosphate biosynthesis, R5P + glyceraldehyde-3P + glutamine => pyridoxal-P (M00916)
